Methionine Metabolism in Pseudomonas putida KT2440
Subsystem of m9-EX_glc_e:2.48-EX_glcn_e:2.48-EX_fru_e:0.44Context_Model (extrevaro/e-merlin), a genome-scale metabolic model of Pseudomonas putida KT2440. It holds 14 reactions and 19 genes.
The model file names no subsystems; reactions are grouped by the subsystem or pathway that their identifiers have in BiGG, VMH, KEGG or MetaCyc, so a group may be only a fragment of its pathway.

- Acetyl-CoA + L-Homoserine <=> O Acetyl L homoserine C6H11NO4 + Coenzyme A in the cytosol. Homoserine O trans acetylase (EC 2.3.1.31), encoded by PP_5097 and PP_5098.
- O Acetyl L homoserine C6H11NO4 + Hydrogen sulfide => Acetate + H+ + L-Homocysteine in the cytosol. O acetylhomoserine  thiol  lyase (EC 2.5.1.49), encoded by PP_2001 or PP_2528.
- L-Homocysteine + L-Serine => L-Cystathionine + H2O in the cytosol. Cystathionine beta synthase (EC 4.2.1.22), encoded by PP_0658.
- L-Cystathionine + H2O => 2-Oxobutanoate + L-Cysteine + Ammonium in the cytosol. Cystathionine g lyase (EC 4.4.1.1), encoded by PP_0659 or PP_4594.
- L-Cysteine + O-Succinyl-L-homoserine => L-Cystathionine + H+ + Succinate in the cytosol. O-succinylhomoserine lyase (L-cysteine) (EC 2.5.1.48), encoded by PP_0659 or PP_4594.
- 5-Methyltetrahydrofolate + L-Homocysteine => H+ + L-Methionine + 5,6,7,8-Tetrahydrofolate in the cytosol. Methionine synthase (EC 2.1.1.13), encoded by PP_2375 or PP_2698.
- ATP C10H12N5O13P3 + H2O + L-Methionine => S-Adenosyl-L-methionine + Phosphate + Diphosphate in the cytosol. Methionine adenosyltransferase (EC 2.5.1.6), encoded by PP_4967.
- S-Adenosyl-L-methionine + Cytosine <=> 5-Methylcytosine + S-Adenosyl-L-homocysteine + H+ in the cytosol. Cytosine 5 methyltransferase (EC 2.1.1.37), encoded by PP_3989.
- S-Adenosyl-L-homocysteine + H2O <=> Adenosine + L-Homocysteine in the cytosol. Adenosylhomocysteinase (EC 3.3.1.1), encoded by PP_4976.
- H2O + L-Methionine => 2-Oxobutanoate + Methanethiol CH4S + Ammonium in the cytosol. Methionine g lyase (EC 4.4.1.11), encoded by PP_1308.
- Acetyl-CoA + L-Methionine <=> N-Acetylmethionine + Coenzyme A + H+ in the cytosol. L-amino acid N-acyltransferase, encoded by PP_4846.
- L-Methionine Sulfoxide + Reduced thioredoxin => H2O + L-Methionine + Oxidized thioredoxin in the cytosol. L-methionine-S-oxide reductase (EC 1.8.4.13, 1.8.4.14), encoded by (PP_0336 and PP_0510) or (PP_0336 and PP_5069) or (PP_0336 and PP_5215) or (PP_0510 and PP_1877) or (PP_1877 and PP_5069) or (PP_1877 and PP_5215).
- L-methionine-R-sulfoxide + Reduced thioredoxin => H2O + L-Methionine + Oxidized thioredoxin in the cytosol. L-methionine-R-sulfoxide reductase (EC 1.8.4.14), encoded by (PP_0336 and PP_0510) or (PP_0336 and PP_5069) or (PP_0336 and PP_5215) or (PP_0510 and PP_1877) or (PP_1877 and PP_5069) or (PP_1877 and PP_5215).
- Hydrogen sulfide + O-Succinyl-L-homoserine => H+ + L-Homocysteine + Succinate in the cytosol. O-succinylhomoserine lyase (H2S) (EC 2.5.1.-, 2.5.1.48), encoded by PP_2528.